Nucleotide Salvage Pathway in Staphylococcus pettenkoferi FDAARGOS 288
Subsystem of EMBL GEMs Staphylococcus pettenkoferi FDAARGOS 288, a genome-scale metabolic model of Staphylococcus pettenkoferi FDAARGOS 288. It holds 75 reactions and 31 genes.
The model file names no subsystems; reactions are grouped by the subsystem or pathway that their identifiers have in BiGG, VMH, KEGG or MetaCyc, so a group may be only a fragment of its pathway.

reaction | equation | compartment | EC | gene rule | PMID
Adenylate kinase | AMP + ATP <-> 2 ADP | cytosol | 2.7.4.3 | I6I28_RS03165 | -
ATP amine hydrolysis (spontaneous) | ATP + H+ + H2O -> ITP + Ammonium | cytosol | 3.5.4.18 | none (spontaneous) | -
Nucleoside-triphosphatase (ITP) | H2O + ITP -> H+ + IDP + Phosphate | cytosol | 3.6.1.5 | WP_002472110.1 | -
Nucleoside triphosphate pyrophosphorylase (itp) | H2O + ITP -> H+ + IMP + Diphosphate | cytosol | 3.6.1.8 | WP_002472847.1 or WP_088606546.1 | -
5'-nucleotidase (IMP) | H2O + IMP -> Inosine + Phosphate | cytosol | 3.1.3.5 | WP_002472221.1 | -
Inosine hydrolase | H2O + Inosine -> Hypoxanthine + D-Ribose | cytosol | 3.2.2.8 | WP_088606647.1 | -
Hypoxanthine phosphoribosyltransferase (Hypoxanthine) | Hypoxanthine + 5-Phospho-alpha-D-ribose 1-diphosphate -> IMP + Diphosphate | cytosol | 2.4.2.8 | hpt | -
Purine-nucleoside phosphorylase (Deoxyinosine) | Deoxyinosine + Phosphate <-> 2-Deoxy-D-ribose 1-phosphate + Hypoxanthine | cytosol | 2.4.2.4 | - | -
Deoxyuridine phosphorylase | Deoxyuridine + Phosphate <-> 2-Deoxy-D-ribose 1-phosphate + Uracil | cytosol | 2.4.2.4 | WP_002471664.1 | -
Purine-nucleoside phosphorylase (Deoxyadenosine) | Deoxyadenosine + Phosphate <-> 2-Deoxy-D-ribose 1-phosphate + Adenine | cytosol | 2.4.2.1 | WP_002471664.1 | -
Adenine phosphoribosyltransferase | Adenine + 5-Phospho-alpha-D-ribose 1-diphosphate -> AMP + Diphosphate | cytosol | 2.4.2.8 | WP_002473125.1 | -
Purine-nucleoside phosphorylase (Adenosine) | Adenosine + Phosphate <-> Adenine + Alpha-D-Ribose 1-phosphate | cytosol | 2.4.2.1 | WP_002471664.1 | -
Uracil phosphoribosyltransferase | 5-Phospho-alpha-D-ribose 1-diphosphate + Uracil -> Diphosphate + UMP | cytosol | 2.4.2.9 | WP_002471657.1 or pyrR | -
5'-nucleotidase (UMP) | H2O + UMP -> Phosphate + Uridine | cytosol | 3.1.3.5 | WP_002472221.1 or WP_002472260.1 or WP_040806949.1 | -
Uridine kinase  ATPUridine | ATP + Uridine -> ADP + H+ + UMP | cytosol | 2.7.1.48 | udk | -
UMP kinase | ATP + UMP <-> ADP + UDP | cytosol | 2.7.4.4 | WP_002472161.1 | -
Uridine kinase (GTP:Uridine) | GTP + Uridine -> GDP + H+ + UMP | cytosol | 2.7.1.48 | udk | -
Cytidylate kinase (CMP) | ATP + CMP <-> ADP + CDP | cytosol | 2.7.4.25 | WP_002472161.1 | -
Nucleoside-diphosphate kinase (ATP:CDP) | ATP + CDP <-> ADP + CTP | cytosol | 2.7.4.6 | ndk | -
Nucleoside-triphosphatase (CTP) | CTP + H2O -> CDP + H+ + Phosphate | cytosol | 3.6.1.5 | WP_002472110.1 | -
Ribonucleoside-diphosphate reductase (CDP) | CDP + Reduced thioredoxin -> DCDP + H2O + Oxidized thioredoxin | cytosol | 1.17.4.1 | trxA or (nrdF and WP_002471783.1) | -
Cytidylate kinase (dCMP) | ATP + DCMP <-> ADP + DCDP | cytosol | 2.7.4.25 | WP_002472161.1 | -
Nucleoside-diphosphate kinase (ATP:dCDP) | ATP + DCDP <-> ADP + DCTP | cytosol | 2.7.4.6 | ndk | -
Nucleoside triphosphate pyrophosphorylase (dctp) | DCTP + H2O -> DCMP + H+ + Diphosphate | cytosol | 3.6.1.65 | WP_002472365.1 or WP_088606546.1 | -
5'-nucleotidase (dCMP) | DCMP + H2O -> Deoxycytidine + Phosphate | cytosol | 3.1.3.89 | WP_002472260.1 | -
Nucleoside triphosphate pyrophosphorylase (ctp) | CTP + H2O -> CMP + H+ + Diphosphate | cytosol | 3.6.1.8 | WP_002472365.1 or WP_088606546.1 | -
Ribonucleoside triphosphate reductase  CTP | CTP + Reduced thioredoxin -> DCTP + H2O + Oxidized thioredoxin | cytosol | 1.17.4.2 | WP_002472287.1 | -
GTP amine hydrolysis (spontaneous) | GTP + H+ + H2O -> Ammonium + XTP | cytosol | - | none (spontaneous) | -
Nucleoside triphosphate pyrophosphorylase (xtp) | H2O + XTP -> H+ + Diphosphate + Xanthosine 5'-phosphate | cytosol | 3.6.1.66 | WP_002472847.1 | -
5'-nucleotidase (XMP) | H2O + Xanthosine 5'-phosphate -> Phosphate + Xanthosine | cytosol | 3.1.3.5 | WP_002472221.1 or WP_002472260.1 | -
Xanthosine hydrolase | H2O + Xanthosine -> D-Ribose + Xanthine | cytosol | 3.2.2.1 | WP_088606647.1 | -
Xanthine phosphoribosyltransferase | 5-Phospho-alpha-D-ribose 1-diphosphate + Xanthine -> Diphosphate + Xanthosine 5'-phosphate | cytosol | 2.4.2.8 | xpt | -
Guanine phosphoribosyltransferase | Guanine + 5-Phospho-alpha-D-ribose 1-diphosphate -> GMP + Diphosphate | cytosol | 2.4.2.8 | WP_002473125.1 | -
Guanylate kinase (GMP:ATP) | ATP + GMP <-> ADP + GDP | cytosol | 2.7.4.8 | WP_002472857.1 | -
5'-nucleotidase (GMP) | GMP + H2O -> Guanosine + Phosphate | cytosol | 3.1.3.5 | WP_002472221.1 or WP_002472260.1 | -
Guanosine kinase | ATP + Guanosine -> ADP + GMP + H+ | cytosol | 2.7.1.73 | - | -
Nucleoside-diphosphate kinase (ATP:GDP) | ATP + GDP <-> ADP + GTP | cytosol | 2.7.4.6 | ndk | -
Nucleoside-diphosphate kinase (ATP:UDP) | ATP + UDP <-> ADP + UTP | cytosol | 2.7.4.6 | ndk | -
Nucleoside triphosphate pyrophosphorylase (utp) | H2O + UTP -> H+ + Diphosphate + UMP | cytosol | 3.6.1.8 | WP_088606546.1 | -
Ribonucleoside triphosphate reductase  UTP | Reduced thioredoxin + UTP -> DUTP + H2O + Oxidized thioredoxin | cytosol | 1.17.4.2 | WP_002472287.1 | -
DUTP diphosphatase | DUTP + H2O -> DUMP + H+ + Diphosphate | cytosol | 3.6.1.23 | WP_088606599.1 | -
5'-nucleotidase (dUMP) | DUMP + H2O -> Deoxyuridine + Phosphate | cytosol | 3.1.3.89 | WP_002472260.1 or WP_040806949.1 | -
Deoxyuridine kinase (ATP:Deoxyuridine) | ATP + Deoxyuridine -> ADP + DUMP + H+ | cytosol | 2.7.1.21 | I6I28_RS02730 | -
Thymidylate synthase | DUMP + 5,10-Methylenetetrahydrofolate -> 7,8-Dihydrofolate + DTMP | cytosol | 2.1.1.45 | WP_002471005.1 | -
DTMP kinase | ATP + DTMP <-> ADP + DTDP | cytosol | 2.7.4.9 | WP_002473055.1 | -
Nucleoside-diphosphate kinase (ATP:dTDP) | ATP + DTDP <-> ADP + DTTP | cytosol | 2.7.4.6 | ndk | -
Nucleoside triphosphate pyrophosphorylase (dttp) | DTTP + H2O -> DTMP + H+ + Diphosphate | cytosol | 3.6.1.19 | WP_088606546.1 | -
5'-nucleotidase (dTMP) | DTMP + H2O -> Phosphate + Thymidine | cytosol | 3.1.3.89 | WP_002472260.1 or WP_040806949.1 | -
Thymidine kinase (ATP:thymidine) | ATP + Thymidine -> ADP + DTMP + H+ | cytosol | 2.7.1.21 | I6I28_RS02730 | -
Uridylate kinase (dUMP) | ATP + DUMP <-> ADP + DUDP | cytosol | 2.7.4.9 | pyrH | -
Nucleoside-diphosphate kinase (ATP:dUDP) | ATP + DUDP <-> ADP + DUTP | cytosol | 2.7.4.6 | ndk | -
Nicotinate-nucleotide adenylyltransferase | ATP + H+ + Nicotinate D-ribonucleotide <-> Deamino-NAD+ + Diphosphate | cytosol | 2.7.7.18 | WP_002471063.1 | -
5'-nucleotidase (CMP) | CMP + H2O -> Cytidine + Phosphate | cytosol | 3.1.3.91 | WP_002472221.1 or WP_002472260.1 | -
Cytidine kinase (GTP) | Cytidine + GTP -> CMP + GDP + H+ | cytosol | 2.7.1.48 | udk | -
5'-nucleotidase (AMP) | AMP + H2O -> Adenosine + Phosphate | cytosol | 3.1.3.5 | WP_002472221.1 or WP_002472260.1 | -
Adenosine kinase | Adenosine + ATP -> ADP + AMP + H+ | cytosol | 2.7.1.74 | WP_002471172.1 | -
Nucleoside-triphosphatase (GTP) | GTP + H2O -> GDP + H+ + Phosphate | cytosol | 3.6.5.6 | WP_002472110.1 | -
Nucleoside triphosphate pyrophosphorylase (gtp) | GTP + H2O -> GMP + H+ + Diphosphate | cytosol | 3.6.1.8 | WP_088606546.1 | -
Nucleoside triphosphate pyrophosphorylase (atp) | ATP + H2O -> AMP + H+ + Diphosphate | cytosol | 3.6.1.8 | WP_088606546.1 | -
Ribonucleoside-diphosphate reductase (ADP) | ADP + Reduced thioredoxin -> DADP + H2O + Oxidized thioredoxin | cytosol | 1.17.4.1 | trxA or (nrdF and WP_002471783.1) | -
Deoxyadenylate kinase | ATP + DAMP <-> ADP + DADP | cytosol | 2.7.4.3 | WP_088606287.1 | -
Nucleoside-diphosphate kinase (ATP:dADP) | ATP + DADP <-> ADP + DATP | cytosol | 2.7.4.6 | ndk | -
DATP amine hydrolysis (spontaneous) | DATP + H+ + H2O -> DITP + Ammonium | cytosol | - | none (spontaneous) | -
Nucleoside triphosphate pyrophosphorylase (ditp) | DITP + H2O -> DIMP + H+ + Diphosphate | cytosol | 3.6.1.66 | WP_002472847.1 or WP_088606546.1 | -
5'-nucleotidase (dIMP) | DIMP + H2O -> Deoxyinosine + Phosphate | cytosol | - | - | -
Nucleoside triphosphate pyrophosphorylase (datp) | DATP + H2O -> DAMP + H+ + Diphosphate | cytosol | 3.6.1.19 | WP_088606546.1 | -
5'-nucleotidase (dAMP) | DAMP + H2O -> Deoxyadenosine + Phosphate | cytosol | 3.1.3.89 | WP_002472260.1 | -
Ribonucleoside-diphosphate reductase (GDP) | GDP + Reduced thioredoxin -> DGDP + H2O + Oxidized thioredoxin | cytosol | 1.17.4.1 | trxA or (nrdF and WP_002471783.1) | -
Deoxyguanylate kinase (dGMP:ATP) | ATP + DGMP <-> ADP + DGDP | cytosol | 2.7.4.8 | WP_002472857.1 | -
Nucleoside-diphosphate kinase (ATP:dGDP) | ATP + DGDP <-> ADP + DGTP | cytosol | 2.7.4.6 | ndk | -
Nucleoside triphosphate pyrophosphorylase (dgtp) | DGTP + H2O -> DGMP + H+ + Diphosphate | cytosol | 3.6.1.19 | WP_088606546.1 | -
5'-nucleotidase (dGMP) | DGMP + H2O -> Deoxyguanosine + Phosphate | cytosol | 3.1.3.89 | WP_002472260.1 | -
Ribonucleoside-diphosphate reductase (UDP) | Reduced thioredoxin + UDP -> DUDP + H2O + Oxidized thioredoxin | cytosol | 1.17.4.1 | trxA or (nrdF and WP_002471783.1) | -
Ribonucleoside triphosphate reductase  ATP | ATP + Reduced thioredoxin -> DATP + H2O + Oxidized thioredoxin | cytosol | 1.17.4.2 | WP_002472287.1 | -
Ribonucleoside triphosphate reductase  GTP | GTP + Reduced thioredoxin -> DGTP + H2O + Oxidized thioredoxin | cytosol | 1.17.4.2 | WP_002472287.1 | -